A KEGG organism pathway
Organism: Agrobacterium cucumeris (Prokaryotes > Bacteria > Alphaproteobacteria > Agrobacterium) (part 4 of 8)
Genes are placed on KEGG's reference pathway by orthology. The organism may not use every step.

## Reaction sequence 63
(11) Hydrogenobyrinate a,c diamide <=> Cob(II)yrinate a,c diamide. Hydrogenobyrinate a,c diamide + Cobalt ion + ATP + H2O <=> Cob(II)yrinate a,c diamide + Orthophosphate + ADP + H+ (R05227, EC 6.6.1.2). Catalysed by cobaltochelatase CobN: cobN (KZ699_12620); cobaltochelatase CobS: cobS (KZ699_18185); cobaltochelatase CobT: cobT (KZ699_18180).

## Reaction sequence 64 (genes listed for only part of it)
(1) UDP-N-acetyl-alpha-D-glucosamine <=> UDP-3-O-(3-hydroxytetradecanoyl)-N-acetylglucosamine. (3R)-3-Hydroxytetradecanoyl-[acyl-carrier protein] + UDP-N-acetyl-alpha-D-glucosamine <=> Acyl-carrier protein + UDP-3-O-(3-hydroxytetradecanoyl)-N-acetylglucosamine (R04567, EC 2.3.1.129). Catalysed by UDP-N-acetylglucosamine acyltransferase: lpxA (KZ699_05500).
(2) UDP-3-O-(3-hydroxytetradecanoyl)-N-acetylglucosamine <=> UDP-3-O-(3-hydroxytetradecanoyl)-D-glucosamine. UDP-3-O-(3-hydroxytetradecanoyl)-N-acetylglucosamine + H2O <=> UDP-3-O-(3-hydroxytetradecanoyl)-D-glucosamine + Acetate (R04587, EC 3.5.1.108). Catalysed by UDP-3-O-[3-hydroxymyristoyl] N-acetylglucosamine deacetylase: lpxC (KZ699_08915).
(3) UDP-3-O-(3-hydroxytetradecanoyl)-D-glucosamine <=> UDP-2,3-bis(3-hydroxytetradecanoyl)glucosamine. UDP-3-O-(3-hydroxytetradecanoyl)-D-glucosamine + (3R)-3-Hydroxytetradecanoyl-[acyl-carrier protein] <=> UDP-2,3-bis(3-hydroxytetradecanoyl)glucosamine + Acyl-carrier protein (R04550, EC 2.3.1.191). Catalysed by UDP-3-O-[3-hydroxymyristoyl] glucosamine N-acyltransferase: lpxD (KZ699_05490).
(4) UDP-2,3-bis(3-hydroxytetradecanoyl)glucosamine <=> Lipid X. UDP-2,3-bis(3-hydroxytetradecanoyl)glucosamine + H2O <=> UMP + Lipid X (R04549, EC 3.6.1.54). Catalysed by UDP-2,3-diacylglucosamine hydrolase: KZ699_05505.
(5) UDP-2,3-bis(3-hydroxytetradecanoyl)glucosamine + Lipid X <=> Lipid A disaccharide. UDP-2,3-bis(3-hydroxytetradecanoyl)glucosamine + Lipid X <=> UDP + Lipid A disaccharide (R04606, EC 2.4.1.182). Catalysed by lipid-A-disaccharide synthase: lpxB (KZ699_05510).
(6) Lipid A disaccharide <=> 2,3,2'3'-Tetrakis(3-hydroxytetradecanoyl)-D-glucosaminyl-1,6-beta-D-glucosamine 1,4'-bisphosphate. ATP + Lipid A disaccharide <=> ADP + 2,3,2'3'-Tetrakis(3-hydroxytetradecanoyl)-D-glucosaminyl-1,6-beta-D-glucosamine 1,4'-bisphosphate (R04657, EC 2.7.1.130). Catalysed by tetraacyldisaccharide 4'-kinase: lpxK (KZ699_01995).
(7) 2,3,2'3'-Tetrakis(3-hydroxytetradecanoyl)-D-glucosaminyl-1,6-beta-D-glucosamine 1,4'-bisphosphate <=> 3-Deoxy-D-manno-octulosonyl-lipid IV(A). 2,3,2'3'-Tetrakis(3-hydroxytetradecanoyl)-D-glucosaminyl-1,6-beta-D-glucosamine 1,4'-bisphosphate + CMP-3-deoxy-D-manno-octulosonate <=> 3-Deoxy-D-manno-octulosonyl-lipid IV(A) + CMP (R04658, EC 2.4.99.12). Catalysed by 3-deoxy-D-manno-octulosonic-acid transferase: waaA (KZ699_01985).
(8) 3-Deoxy-D-manno-octulosonyl-lipid IV(A) <=> KDO2-lipid IVA. 3-Deoxy-D-manno-octulosonyl-lipid IV(A) + CMP-3-deoxy-D-manno-octulosonate <=> KDO2-lipid IVA + CMP (R05074, EC 2.4.99.13). Catalysed by 3-deoxy-D-manno-octulosonic-acid transferase: waaA.
(9) KDO2-lipid IVA <=> Lauroyl-KDO2-lipid IV(A). Dodecanoyl-[acyl-carrier protein] + KDO2-lipid IVA <=> Lauroyl-KDO2-lipid IV(A) + Acyl-carrier protein (R05146, EC 2.3.1.241). Catalysed by Kdo2-lipid IVA lauroyltransferase/acyltransferase: KZ699_06400.
(10) Lauroyl-KDO2-lipid IV(A) <=> KDO2-lipid A. Reaction R05075. No gene is listed for this step.

## Reaction sequence 65 (genes listed for only part of it)
(1) L-Aspartate <=> 4-Phospho-L-aspartate. Reaction R00480 (KZ699_21150), as in step 1 of reaction sequence 8.
(2) 4-Phospho-L-aspartate <=> L-Aspartate 4-semialdehyde. Reaction R02291 (KZ699_10885), as in step 2 of reaction sequence 8.
(3) L-Aspartate 4-semialdehyde <=> L-Homoserine. Reaction R01773 (KZ699_06375), as in step 3 of reaction sequence 18. Alternatively: Reaction R01775 (KZ699_06375), as in step 3 of reaction sequence 18.
(4) L-Homoserine <=> O-Succinyl-L-homoserine. Succinyl-CoA + L-Homoserine <=> CoA + O-Succinyl-L-homoserine (R01777, EC 2.3.1.46). Catalysed by homoserine O-succinyltransferase/O-acetyltransferase: metA (KZ699_12200).
(5) O-Succinyl-L-homoserine <=> L-Cystathionine. Reaction R03260. No gene is listed for this step.
(6) From the product of step 3: L-Homoserine <=> O-Phospho-L-homoserine. Reaction R01771 (KZ699_02385), as in step 4 of reaction sequence 18.
(7) O-Phospho-L-homoserine <=> L-Cystathionine. Reaction R13363. No gene is listed for this step.
(8) L-Cystathionine <=> L-Homocysteine. L-Cystathionine + H2O <=> L-Homocysteine + Ammonia + Pyruvate (R01286, EC 4.4.1.13). Catalysed by cysteine-S-conjugate beta-lyase: KZ699_06330.
(9) L-Homocysteine <=> L-Methionine. 5-Methyltetrahydrofolate + L-Homocysteine <=> Tetrahydrofolate + L-Methionine (R00946, EC 2.1.1.13). Catalysed by 5-methyltetrahydrofolate--homocysteine methyltransferase: metH (KZ699_09230). Alternatively: 5-Methyltetrahydropteroyltri-L-glutamate + L-Homocysteine <=> Tetrahydropteroyltri-L-glutamate + L-Methionine (R04405, EC 2.1.1.14). Catalysed by 5-methyltetrahydropteroyltriglutamate--homocysteine methyltransferase: KZ699_16775.

## Reaction sequence 66 (genes listed for only part of it)
(1) Cob(II)yrinate a,c diamide <=> Adenosyl cobyrinate a,c diamide. 2 ATP + 2 Cob(II)yrinate a,c diamide + [Reduced NADPH---hemoprotein reductase] <=> 2 Triphosphate + 2 Adenosyl cobyrinate a,c diamide + [Oxidized NADPH---hemoprotein reductase] (R12184, EC 2.5.1.17). Catalysed by cob(I)alamin adenosyltransferase: KZ699_18030; cob(I)alamin adenosyltransferase: cobO (KZ699_12635).
(2) Adenosyl cobyrinate a,c diamide <=> Adenosyl cobyrinate hexaamide. Adenosyl cobyrinate a,c diamide + 4 L-Glutamine + 4 ATP + 4 H2O <=> Adenosyl cobyrinate hexaamide + 4 L-Glutamate + 4 Orthophosphate + 4 ADP (R05225, EC 6.3.5.10). Catalysed by adenosylcobyric acid synthase: KZ699_12640.
(3) Adenosyl cobyrinate hexaamide <=> Adenosyl cobinamide. ATP + Adenosyl cobyrinate hexaamide + (R)-1-Aminopropan-2-ol <=> ADP + Orthophosphate + Adenosyl cobinamide (R07302, EC 6.3.1.10). Catalysed by cobalamin biosynthesis protein CobC: cobD (KZ699_12650); adenosylcobinamide-phosphate synthase: cbiB (KZ699_12645).
(4) Adenosyl cobinamide <=> Adenosyl cobinamide phosphate. Adenosyl cobinamide + ATP <=> Adenosyl cobinamide phosphate + ADP (R05221, EC 2.7.1.156). Catalysed by adenosylcobinamide kinase / adenosylcobinamide-phosphate guanylyltransferase: cobU (KZ699_06185). Alternatively: Adenosyl cobinamide + GTP <=> Adenosyl cobinamide phosphate + GDP (R06558, EC 2.7.1.156). Catalysed by adenosylcobinamide kinase / adenosylcobinamide-phosphate guanylyltransferase: cobU.
- Alternative to steps 3-4: Adenosyl cobyrinate hexaamide <=> Adenosyl cobinamide phosphate. Adenosyl cobyrinate hexaamide + D-1-Aminopropan-2-ol O-phosphate + ATP <=> Adenosyl cobinamide phosphate + ADP + Orthophosphate (R06529, EC 6.3.1.10). Catalysed by cobalamin biosynthesis protein CobC: cobD; adenosylcobinamide-phosphate synthase: cbiB.
(5) Adenosyl cobinamide phosphate <=> Adenosine-GDP-cobinamide. Adenosyl cobinamide phosphate + GTP <=> Adenosine-GDP-cobinamide + Diphosphate (R05222, EC 2.7.7.62). Catalysed by adenosylcobinamide kinase / adenosylcobinamide-phosphate guanylyltransferase: cobU.
(6) New starting compound: Dimethylbenzimidazole <=> N1-(5-Phospho-alpha-D-ribosyl)-5,6-dimethylbenzimidazole. Nicotinate D-ribonucleotide + Dimethylbenzimidazole <=> Nicotinate + N1-(5-Phospho-alpha-D-ribosyl)-5,6-dimethylbenzimidazole + H+ (R04148, EC 2.4.2.21). Catalysed by nicotinate-nucleotide--dimethylbenzimidazole phosphoribosyltransferase: cobT (KZ699_08015).
(7) N1-(5-Phospho-alpha-D-ribosyl)-5,6-dimethylbenzimidazole <=> alpha-Ribazole. Reaction R04594. No gene is listed for this step.
(8) Adenosine-GDP-cobinamide + alpha-Ribazole <=> Cobamide coenzyme. Cobamide coenzyme + GMP <=> Adenosine-GDP-cobinamide + alpha-Ribazole (R05223, EC 2.7.8.26). Catalysed by adenosylcobinamide-GDP ribazoletransferase: KZ699_08020.

## Reaction sequence 67 (genes listed for only part of it)
(1) GTP <=> 2,5-Diamino-6-(5-phospho-D-ribosylamino)pyrimidin-4(3H)-one. GTP + 4 H2O <=> Formate + 2,5-Diamino-6-(5-phospho-D-ribosylamino)pyrimidin-4(3H)-one + 2 Orthophosphate (R00425, EC 3.5.4.25). Catalysed by GTP cyclohydrolase II: ribA (KZ699_24470); 3,4-dihydroxy 2-butanone 4-phosphate synthase / GTP cyclohydrolase II: ribA (KZ699_24470), ribB (KZ699_02270).
(2) 2,5-Diamino-6-(5-phospho-D-ribosylamino)pyrimidin-4(3H)-one <=> 5-Amino-6-(5'-phosphoribosylamino)uracil. 2,5-Diamino-6-(5-phospho-D-ribosylamino)pyrimidin-4(3H)-one + H2O <=> 5-Amino-6-(5'-phosphoribosylamino)uracil + Ammonia (R03459, EC 3.5.4.26). Catalysed by diaminohydroxyphosphoribosylaminopyrimidine deaminase / 5-amino-6-(5-phosphoribosylamino)uracil reductase: ribD (KZ699_04490).
(3) 5-Amino-6-(5'-phosphoribosylamino)uracil <=> 5-Amino-6-(5'-phospho-D-ribitylamino)uracil. 5-Amino-6-(5'-phospho-D-ribitylamino)uracil + NADP+ <=> 5-Amino-6-(5'-phosphoribosylamino)uracil + NADPH + H+ (R03458, EC 1.1.1.193). Catalysed by diaminohydroxyphosphoribosylaminopyrimidine deaminase / 5-amino-6-(5-phosphoribosylamino)uracil reductase: ribD.
(4) 5-Amino-6-(5'-phospho-D-ribitylamino)uracil <=> 5-Amino-6-(1-D-ribitylamino)uracil. Reaction R07280. No gene is listed for this step.
(5) New starting compound: D-Ribulose 5-phosphate <=> L-3,4-Dihydroxybutan-2-one 4-phosphate. D-Ribulose 5-phosphate <=> L-3,4-Dihydroxybutan-2-one 4-phosphate + Formate (R07281, EC 4.1.99.12). Catalysed by 3,4-dihydroxy 2-butanone 4-phosphate synthase: ribB (KZ699_08040); 3,4-dihydroxy 2-butanone 4-phosphate synthase / GTP cyclohydrolase II: ribA, ribB.
(6) 5-Amino-6-(1-D-ribitylamino)uracil + L-3,4-Dihydroxybutan-2-one 4-phosphate <=> 6,7-Dimethyl-8-(D-ribityl)lumazine. 5-Amino-6-(1-D-ribitylamino)uracil + L-3,4-Dihydroxybutan-2-one 4-phosphate <=> 6,7-Dimethyl-8-(D-ribityl)lumazine + 2 H2O + Orthophosphate (R04457, EC 2.5.1.78). Catalysed by 6,7-dimethyl-8-ribityllumazine synthase: KZ699_04505, KZ699_24475.
(7) 6,7-Dimethyl-8-(D-ribityl)lumazine <=> Riboflavin. 2 6,7-Dimethyl-8-(D-ribityl)lumazine <=> Riboflavin + 5-Amino-6-(1-D-ribitylamino)uracil (R00066, EC 2.5.1.9). Catalysed by riboflavin synthase: KZ699_04495.
(8) Riboflavin <=> FMN. ATP + Riboflavin <=> ADP + FMN (R00549, EC 2.7.1.26). Catalysed by riboflavin kinase / FMN adenylyltransferase: KZ699_01930.
(9) FMN <=> FAD. ATP + FMN <=> Diphosphate + FAD (R00161, EC 2.7.7.2). Catalysed by riboflavin kinase / FMN adenylyltransferase: KZ699_01930.

## Reaction sequence 68 (genes listed for only part of it)
(1) L-Leucine <=> 4-Methyl-2-oxopentanoate. L-Leucine + 2-Oxoglutarate <=> 4-Methyl-2-oxopentanoate + L-Glutamate (R01090, EC 2.6.1.42). Catalysed by branched-chain amino acid aminotransferase: KZ699_02970.
(2) 4-Methyl-2-oxopentanoate + Enzyme N6-(lipoyl)lysine => [Dihydrolipoyllysine-residue (2-methylpropanoyl)transferase] S-(3-methylbutanoyl)dihydrolipoyllysine. 4-Methyl-2-oxopentanoate + Thiamin diphosphate <=> 3-Methyl-1-hydroxybutyl-ThPP + CO2 (R07601, EC 1.2.4.4). Catalysed by 2-oxoisovalerate dehydrogenase E1 component subunit alpha: KZ699_17495; 2-oxoisovalerate dehydrogenase E1 component subunit beta: KZ699_17490. Then: 3-Methyl-1-hydroxybutyl-ThPP + Enzyme N6-(lipoyl)lysine <=> [Dihydrolipoyllysine-residue (2-methylpropanoyl)transferase] S-(3-methylbutanoyl)dihydrolipoyllysine + Thiamin diphosphate (R07602, EC 1.2.4.4). Catalysed by 2-oxoisovalerate dehydrogenase E1 component subunit alpha: KZ699_17495; 2-oxoisovalerate dehydrogenase E1 component subunit beta: KZ699_17490.
(3) [Dihydrolipoyllysine-residue (2-methylpropanoyl)transferase] S-(3-methylbutanoyl)dihydrolipoyllysine <=> 3-Methylbutanoyl-CoA + Enzyme N6-(dihydrolipoyl)lysine. 3-Methylbutanoyl-CoA + Enzyme N6-(dihydrolipoyl)lysine <=> CoA + [Dihydrolipoyllysine-residue (2-methylpropanoyl)transferase] S-(3-methylbutanoyl)dihydrolipoyllysine (R04097, EC 2.3.1.168). Catalysed by 2-oxoisovalerate dehydrogenase E2 component (dihydrolipoyl transacylase): KZ699_17485.
(4) Enzyme N6-(dihydrolipoyl)lysine <=> Enzyme N6-(lipoyl)lysine. Reaction R07618 (lpdA), as in step 6 of reaction sequence 2.
(5) From the product of step 3: 3-Methylbutanoyl-CoA <=> 3-Methylcrotonyl-CoA. 3-Methylbutanoyl-CoA + FAD <=> 3-Methylcrotonyl-CoA + FADH2 (R04095, EC 1.3.8.4, 1.3.8.7). Catalysed by acyl-CoA dehydrogenase: KZ699_11475; isovaleryl-CoA dehydrogenase: KZ699_17515.
(6) 3-Methylcrotonyl-CoA <=> 3-Methylglutaconyl-CoA. ATP + 3-Methylcrotonyl-CoA + HCO3- <=> ADP + Orthophosphate + 3-Methylglutaconyl-CoA (R04138, EC 6.4.1.4). Catalysed by 3-methylcrotonyl-CoA carboxylase alpha subunit: KZ699_17525; 3-methylcrotonyl-CoA carboxylase beta subunit: KZ699_17520.
(7) 3-Methylglutaconyl-CoA <=> (S)-3-Hydroxy-3-methylglutaryl-CoA. Reaction R02085. No gene is listed for this step.
(8) (S)-3-Hydroxy-3-methylglutaryl-CoA <=> Acetoacetate. (S)-3-Hydroxy-3-methylglutaryl-CoA <=> Acetyl-CoA + Acetoacetate (R01360, EC 4.1.3.4). Catalysed by hydroxymethylglutaryl-CoA lyase: KZ699_17530.

## Reaction sequence 69 (genes listed for only part of it)
(1) Malonyl-[acyl-carrier protein] <=> Malonyl-[acp] methyl ester. Reaction R09543. No gene is listed for this step.
(2) Malonyl-[acp] methyl ester <=> 3-Ketoglutaryl-[acp] methyl ester. Malonyl-[acp] methyl ester + Malonyl-[acyl-carrier protein] <=> 3-Ketoglutaryl-[acp] methyl ester + CO2 + Acyl-carrier protein (R10115, EC 2.3.1.179, 2.3.1.41). Catalysed by 3-oxoacyl-[acyl-carrier-protein] synthase I: fabB; 3-oxoacyl-[acyl-carrier-protein] synthase II: fabF, KZ699_06410, KZ699_06415.
(3) 3-Ketoglutaryl-[acp] methyl ester <=> 3-Hydroxyglutaryl-[acp] methyl ester. 3-Ketoglutaryl-[acp] methyl ester + NADPH + H+ <=> 3-Hydroxyglutaryl-[acp] methyl ester + NADP+ (R10116, EC 1.1.1.100). Catalysed by 3-oxoacyl-[acyl-carrier protein] reductase: KZ699_03580, fabG, KZ699_05890, KZ699_16650, KZ699_21475.
(4) 3-Hydroxyglutaryl-[acp] methyl ester <=> Enoylglutaryl-[acp] methyl ester. 3-Hydroxyglutaryl-[acp] methyl ester <=> Enoylglutaryl-[acp] methyl ester + H2O (R10117, EC 4.2.1.59). Catalysed by 3-hydroxyacyl-[acyl-carrier-protein] dehydratase: fabZ, KZ699_06425.
(5) Enoylglutaryl-[acp] methyl ester <=> Glutaryl-[acp] methyl ester. Enoylglutaryl-[acp] methyl ester + NADPH + H+ <=> Glutaryl-[acp] methyl ester + NADP+ (R10118, EC 1.3.1.10). Catalysed by enoyl-[acyl-carrier protein] reductase I: fabI.
(6) Glutaryl-[acp] methyl ester <=> 3-Ketopimeloyl-[acp] methyl ester. Glutaryl-[acp] methyl ester + Malonyl-[acyl-carrier protein] <=> 3-Ketopimeloyl-[acp] methyl ester + CO2 + Acyl-carrier protein (R10119, EC 2.3.1.179, 2.3.1.41). Catalysed by 3-oxoacyl-[acyl-carrier-protein] synthase I: fabB; 3-oxoacyl-[acyl-carrier-protein] synthase II: fabF, KZ699_06410, KZ699_06415.
(7) 3-Ketopimeloyl-[acp] methyl ester <=> 3-Hydroxypimeloyl-[acp] methyl ester. 3-Ketopimeloyl-[acp] methyl ester + NADPH + H+ <=> 3-Hydroxypimeloyl-[acp] methyl ester + NADP+ (R10120, EC 1.1.1.100). Catalysed by 3-oxoacyl-[acyl-carrier protein] reductase: KZ699_03580, fabG, KZ699_05890, KZ699_16650, KZ699_21475.
(8) 3-Hydroxypimeloyl-[acp] methyl ester <=> Enoylpimeloyl-[acp] methyl ester. 3-Hydroxypimeloyl-[acp] methyl ester <=> Enoylpimeloyl-[acp] methyl ester + H2O (R10121, EC 4.2.1.59). Catalysed by 3-hydroxyacyl-[acyl-carrier-protein] dehydratase: fabZ, KZ699_06425.
(9) Enoylpimeloyl-[acp] methyl ester <=> Pimeloyl-[acyl-carrier protein] methyl ester. Enoylpimeloyl-[acp] methyl ester + NADPH + H+ <=> Pimeloyl-[acyl-carrier protein] methyl ester + NADP+ (R10122, EC 1.3.1.10). Catalysed by enoyl-[acyl-carrier protein] reductase I: fabI.
(10) Pimeloyl-[acyl-carrier protein] methyl ester <=> Pimeloyl-[acyl-carrier protein]. Reaction R09725. No gene is listed for this step.

## Reaction sequence 70 (genes listed for only part of it)
(1) Chorismate <=> 4-Hydroxybenzoate. Reaction R01302. No gene is listed for this step.
(2) 4-Hydroxybenzoate + all-trans-Polyprenyl diphosphate <=> 4-Hydroxy-3-polyprenylbenzoate. all-trans-Polyprenyl diphosphate + 4-Hydroxybenzoate <=> 4-Hydroxy-3-polyprenylbenzoate + Diphosphate (R05000, EC 2.5.1.39). Catalysed by 4-hydroxybenzoate polyprenyltransferase: ubiA (KZ699_01750).
(3) 4-Hydroxy-3-polyprenylbenzoate <=> 2-Polyprenylphenol. 2-Polyprenylphenol + CO2 <=> 4-Hydroxy-3-polyprenylbenzoate (R04985, EC 4.1.1.98). Catalysed by 4-hydroxy-3-polyprenylbenzoate decarboxylase: KZ699_21960; flavin prenyltransferase: KZ699_21955.
(4) 2-Polyprenylphenol <=> 2-Polyprenyl-6-hydroxyphenol. 2-Polyprenylphenol + Prephenate + Acceptor <=> 2-Polyprenyl-6-hydroxyphenol + Phenylpyruvate + CO2 + Reduced acceptor (R13439, EC 1.97.1.15). Catalysed by 2-(all-trans-polyprenyl)phenol 6-hydroxylase (prephenate) UbiU: KZ699_21975; 2-(all-trans-polyprenyl)phenol 6-hydroxylase (prephenate) UbiV: KZ699_21980.
(5) 2-Polyprenyl-6-hydroxyphenol <=> 2-Polyprenyl-6-methoxyphenol. 2-Polyprenyl-6-hydroxyphenol + S-Adenosyl-L-methionine <=> 2-Polyprenyl-6-methoxyphenol + S-Adenosyl-L-homocysteine (R08769, EC 2.1.1.222). Catalysed by 2-polyprenyl-6-hydroxyphenyl methylase / 3-demethylubiquinone-9 3-methyltransferase: ubiG (KZ699_17660).
(6) 2-Polyprenyl-6-methoxyphenol <=> 2-Methoxy-6-all-trans-polyprenyl-1,4-benzoquinol. 2-Polyprenyl-6-methoxyphenol + Prephenate + Acceptor <=> 2-Methoxy-6-all-trans-polyprenyl-1,4-benzoquinol + Phenylpyruvate + CO2 + Reduced acceptor (R13440, EC 1.97.1.15). Catalysed by 2-(all-trans-polyprenyl)phenol 6-hydroxylase (prephenate) UbiU: KZ699_21975; 2-(all-trans-polyprenyl)phenol 6-hydroxylase (prephenate) UbiV: KZ699_21980.
(7) 2-Methoxy-6-all-trans-polyprenyl-1,4-benzoquinol <=> 5-Methoxy-2-methyl-3-(all-trans-polyprenyl)benzene-1,4-diol. S-Adenosyl-L-methionine + 2-Methoxy-6-all-trans-polyprenyl-1,4-benzoquinol <=> S-Adenosyl-L-homocysteine + 5-Methoxy-2-methyl-3-(all-trans-polyprenyl)benzene-1,4-diol (R09737, EC 2.1.1.201). Catalysed by demethylmenaquinone methyltransferase / 2-methoxy-6-polyprenyl-1,4-benzoquinol methylase: ubiE (KZ699_14320).
(8) 5-Methoxy-2-methyl-3-(all-trans-polyprenyl)benzene-1,4-diol <=> 3-Demethylubiquinol. 5-Methoxy-2-methyl-3-(all-trans-polyprenyl)benzene-1,4-diol + Prephenate + Acceptor <=> 3-Demethylubiquinol + Phenylpyruvate + CO2 + Reduced acceptor (R13441, EC 1.97.1.15). Catalysed by 2-(all-trans-polyprenyl)phenol 6-hydroxylase (prephenate) UbiU: KZ699_21975; 2-(all-trans-polyprenyl)phenol 6-hydroxylase (prephenate) UbiV: KZ699_21980.
(9) 3-Demethylubiquinol <=> Ubiquinol. S-Adenosyl-L-methionine + 3-Demethylubiquinol <=> S-Adenosyl-L-homocysteine + Ubiquinol (R12657, EC 2.1.1.64). Catalysed by 2-polyprenyl-6-hydroxyphenyl methylase / 3-demethylubiquinone-9 3-methyltransferase: ubiG.

## Reaction sequence 71
(1) L-Glutamine <=> Carbamoyl phosphate. 2 ATP + L-Glutamine + HCO3- + H2O <=> 2 ADP + Orthophosphate + L-Glutamate + Carbamoyl phosphate (R00575, EC 6.3.5.5). Catalysed by carbamoyl-phosphate synthase large subunit: carB (KZ699_09350); carbamoyl-phosphate synthase small subunit: carA (KZ699_09315).
(2) Carbamoyl phosphate <=> N-Carbamoyl-L-aspartate. Carbamoyl phosphate + L-Aspartate <=> Orthophosphate + N-Carbamoyl-L-aspartate (R01397, EC 2.1.3.2). Catalysed by aspartate carbamoyltransferase catalytic subunit: KZ699_05115.
(3) N-Carbamoyl-L-aspartate <=> (S)-Dihydroorotate. (S)-Dihydroorotate + H2O <=> N-Carbamoyl-L-aspartate (R01993, EC 3.5.2.3). Catalysed by dihydroorotase: pyrC (KZ699_00365), KZ699_05110, KZ699_15835.
(4) (S)-Dihydroorotate <=> Orotate. (S)-Dihydroorotate + Quinone <=> Orotate + Hydroquinone (R01868, EC 1.3.5.2). Catalysed by dihydroorotate dehydrogenase: KZ699_00940.
(5) Orotate + 5-Phospho-alpha-D-ribose 1-diphosphate <=> Orotidine 5'-phosphate. Orotidine 5'-phosphate + Diphosphate <=> Orotate + 5-Phospho-alpha-D-ribose 1-diphosphate (R01870, EC 2.4.2.10). Catalysed by orotate phosphoribosyltransferase: KZ699_00370.
(6) Orotidine 5'-phosphate <=> UMP. Orotidine 5'-phosphate <=> UMP + CO2 (R00965, EC 4.1.1.23). Catalysed by orotidine-5'-phosphate decarboxylase: pyrF (KZ699_14210).

## Reaction sequence 72 (genes listed for only part of it)
(1) Oxaloacetate + Propanoyl-CoA <=> 2-Methylcitrate. Reaction R00931. No gene is listed for this step.
(2) 2-Methylcitrate <=> 2-Methyl-trans-aconitate. Reaction R11263. No gene is listed for this step.
(3) 2-Methyl-trans-aconitate <=> (Z)-But-2-ene-1,2,3-tricarboxylate. Reaction R11264. No gene is listed for this step.
(4) (Z)-But-2-ene-1,2,3-tricarboxylate <=> (2S,3R)-3-Hydroxybutane-1,2,3-tricarboxylate. (2S,3R)-3-Hydroxybutane-1,2,3-tricarboxylate <=> (Z)-But-2-ene-1,2,3-tricarboxylate + H2O (R04425, EC 4.2.1.99). Catalysed by aconitate hydratase 2 / 2-methylisocitrate dehydratase: KZ699_14585; aconitate hydratase A / 2-methylisocitrate dehydratase: acnA.
(5) (2S,3R)-3-Hydroxybutane-1,2,3-tricarboxylate <=> Succinate. (2S,3R)-3-Hydroxybutane-1,2,3-tricarboxylate <=> Pyruvate + Succinate (R00409, EC 4.1.3.30). Catalysed by isocitrate/methylisocitrate lyase: aceA.
(6) Succinate <=> Fumarate. Reaction R02164 (sdhA, KZ699_11815, sdhC, sdhD), as in step 8 of reaction sequence 2.
(7) Fumarate <=> (S)-Malate. Reaction R01082 (fumC), as in step 9 of reaction sequence 2.
(8) (S)-Malate <=> Oxaloacetate. Reaction R00342 (mdh), as in step 10 of reaction sequence 2. Alternatively: Reaction R00361 (mqo), as in step 10 of reaction sequence 2.

## Reaction sequence 73 (genes listed for only part of it)
(1) D-Erythrose 4-phosphate <=> 4-Phospho-D-erythronate. Reaction R01825. No gene is listed for this step.
(2) 4-Phospho-D-erythronate <=> 2-Oxo-3-hydroxy-4-phosphobutanoate. Reaction R04210. No gene is listed for this step.
(3) 2-Oxo-3-hydroxy-4-phosphobutanoate <=> O-Phospho-4-hydroxy-L-threonine. O-Phospho-4-hydroxy-L-threonine + 2-Oxoglutarate <=> 2-Oxo-3-hydroxy-4-phosphobutanoate + L-Glutamate (R05085, EC 2.6.1.52). Catalysed by phosphoserine aminotransferase: KZ699_18385.
(4) O-Phospho-4-hydroxy-L-threonine <=> 2-Amino-3-oxo-4-phosphonooxybutyrate. O-Phospho-4-hydroxy-L-threonine + NAD+ <=> 2-Amino-3-oxo-4-phosphonooxybutyrate + NADH + H+ (R05681, EC 1.1.1.262). Catalysed by 4-hydroxythreonine-4-phosphate dehydrogenase: pdxA (KZ699_04145).
(5) 2-Amino-3-oxo-4-phosphonooxybutyrate <=> 3-Amino-2-oxopropyl phosphate. 2-Amino-3-oxo-4-phosphonooxybutyrate <=> 3-Amino-2-oxopropyl phosphate + CO2 (R07406, EC 1.1.1.262). Catalysed by 4-hydroxythreonine-4-phosphate dehydrogenase: pdxA.
(6) 3-Amino-2-oxopropyl phosphate <=> Pyridoxine phosphate. 3-Amino-2-oxopropyl phosphate + 1-Deoxy-D-xylulose 5-phosphate <=> Pyridoxine phosphate + Orthophosphate + 2 H2O (R05838, EC 2.6.99.2). Catalysed by pyridoxine 5-phosphate synthase: KZ699_08600.
(7) Pyridoxine phosphate <=> Pyridoxal phosphate. Pyridoxine phosphate + Oxygen <=> Hydrogen peroxide + Pyridoxal phosphate (R00278, EC 1.4.3.5). Catalysed by pyridoxamine 5'-phosphate oxidase: pdxH (KZ699_02305), KZ699_21695.

## Reaction sequence 74 (genes listed for only part of it)
(1) Sulfur-carrier protein <=> Adenylyl-[sulfur-carrier protein]. Reaction R07459. No gene is listed for this step.
(2) Adenylyl-[sulfur-carrier protein] <=> Thiocarboxy-[sulfur-carrier protein]. Reaction R07461. No gene is listed for this step.
(3) New starting compound: Glycine <=> Iminoglycine. Glycine + Oxygen <=> Iminoglycine + Hydrogen peroxide (R07463, EC 1.4.3.19). Catalysed by glycine oxidase: KZ699_10110, thiO (KZ699_11460).
(4) 1-Deoxy-D-xylulose 5-phosphate + Iminoglycine + Thiocarboxy-[sulfur-carrier protein] <=> 2-[(2R,5Z)-2-Carboxy-4-methylthiazol-5(2H)-ylidene]ethyl phosphate. 1-Deoxy-D-xylulose 5-phosphate + Iminoglycine + Thiocarboxy-[sulfur-carrier protein] <=> 2-[(2R,5Z)-2-Carboxy-4-methylthiazol-5(2H)-ylidene]ethyl phosphate + Sulfur-carrier protein + 2 H2O (R10247, EC 2.8.1.10). Catalysed by thiazole synthase: KZ699_11450.
(5) 2-[(2R,5Z)-2-Carboxy-4-methylthiazol-5(2H)-ylidene]ethyl phosphate <=> 2-(2-Carboxy-4-methylthiazol-5-yl)ethyl phosphate. Reaction R09977. No gene is listed for this step.
(6) New starting compound: Aminoimidazole ribotide <=> 4-Amino-2-methyl-5-(phosphooxymethyl)pyrimidine. Aminoimidazole ribotide + S-Adenosyl-L-methionine <=> 4-Amino-2-methyl-5-(phosphooxymethyl)pyrimidine + 5'-Deoxyadenosine + L-Methionine + Formate + CO (R03472, EC 4.1.99.17). Catalysed by phosphomethylpyrimidine synthase: thiC (KZ699_11465).
(7) 4-Amino-2-methyl-5-(phosphooxymethyl)pyrimidine <=> 4-Amino-5-hydroxymethyl-2-methylpyrimidine diphosphate. Reaction R04509 (thiD), as in step 3 of reaction sequence 42.
(8) 4-Amino-5-hydroxymethyl-2-methylpyrimidine diphosphate + 2-(2-Carboxy-4-methylthiazol-5-yl)ethyl phosphate <=> Thiamin monophosphate. 4-Amino-5-hydroxymethyl-2-methylpyrimidine diphosphate + 2-(2-Carboxy-4-methylthiazol-5-yl)ethyl phosphate <=> Thiamin monophosphate + Diphosphate + CO2 (R10712, EC 2.5.1.3). Catalysed by thiamine-phosphate pyrophosphorylase: thiE, KZ699_18620.
(9) Thiamin monophosphate <=> Thiamin diphosphate. Reaction R00617. No gene is listed for this step.

## Reaction sequence 75 (genes listed for only part of it)
(1) Uracil <=> 5,6-Dihydrouracil. Reaction R00978 or R00977. No gene is listed for this step.
(2) 5,6-Dihydrouracil <=> 3-Ureidopropionate. 5,6-Dihydrouracil + H2O <=> 3-Ureidopropionate (R02269, EC 3.5.2.2). Catalysed by dihydropyrimidinase: hydA (KZ699_10350).
(3) 3-Ureidopropionate <=> beta-Alanine. 3-Ureidopropionate + H2O <=> beta-Alanine + CO2 + Ammonia (R00905, EC 3.5.1.6). Catalysed by beta-ureidopropionase / N-carbamoyl-L-amino-acid hydrolase: KZ699_10340, KZ699_20035, KZ699_25975.
(4) New starting compound: Thymine <=> (R)-5,6-Dihydrothymine. Reaction R01415 or R11026. No gene is listed for this step.
(5) (R)-5,6-Dihydrothymine <=> (R)-3-Ureidoisobutyrate. (R)-5,6-Dihydrothymine + H2O <=> (R)-3-Ureidoisobutyrate (R03055, EC 3.5.2.2). Catalysed by dihydropyrimidinase: hydA.
(6) (R)-3-Ureidoisobutyrate <=> (R)-3-Amino-2-methylpropanoate. (R)-3-Ureidoisobutyrate + H2O <=> (R)-3-Amino-2-methylpropanoate + CO2 + Ammonia (R04666, EC 3.5.1.6). Catalysed by beta-ureidopropionase / N-carbamoyl-L-amino-acid hydrolase: KZ699_10340, KZ699_20035, KZ699_25975.

## Reaction sequence 76 (genes listed for only part of it)
(1) D-Glucuronate <=> D-Fructuronate. Reaction R01482. No gene is listed for this step.
(2) D-Fructuronate <=> D-Mannonate. D-Mannonate + NAD+ <=> D-Fructuronate + NADH + H+ (R02454, EC 1.1.1.57). Catalysed by fructuronate reductase: KZ699_20915.
(3) D-Mannonate <=> 2-Dehydro-3-deoxy-D-gluconate. D-Mannonate <=> 2-Dehydro-3-deoxy-D-gluconate + H2O (R05606, EC 4.2.1.8). Catalysed by mannonate dehydratase: uxuA (KZ699_15765), uxuA (KZ699_16670), KZ699_16700, KZ699_23015.
(4) 2-Dehydro-3-deoxy-D-gluconate <=> 2-Dehydro-3-deoxy-6-phospho-D-gluconate. ATP + 2-Dehydro-3-deoxy-D-gluconate <=> ADP + 2-Dehydro-3-deoxy-6-phospho-D-gluconate (R01541, EC 2.7.1.45). Catalysed by 2-dehydro-3-deoxygluconokinase: KZ699_09935.
(5) 2-Dehydro-3-deoxy-6-phospho-D-gluconate <=> Pyruvate + D-Glyceraldehyde 3-phosphate. Reaction R05605 (KZ699_22475), as in step 4 of reaction sequence 34.

## Reaction sequence 77
(1) Chorismate <=> Prephenate (R01715, EC 5.4.99.5). Catalysed by chorismate mutase: KZ699_12110.
(2) Prephenate <=> Phenylpyruvate. Prephenate <=> Phenylpyruvate + H2O + CO2 (R01373, EC 4.2.1.51). Catalysed by prephenate dehydratase: KZ699_13250.
(3) Phenylpyruvate <=> L-Phenylalanine. L-Phenylalanine + 2-Oxoglutarate <=> Phenylpyruvate + L-Glutamate (R00694, EC 2.6.1.1, 2.6.1.9). Catalysed by aspartate aminotransferase: KZ699_09435, KZ699_19410; histidinol-phosphate aminotransferase: KZ699_03705, hisC.

## Reaction sequence 78 (genes listed for only part of it)
(1) L-Glutamate <=> 4-Aminobutanoate. Reaction R00261. No gene is listed for this step.
(2) 4-Aminobutanoate <=> Succinate semialdehyde. 4-Aminobutanoate + Pyruvate <=> Succinate semialdehyde + L-Alanine (R10178, EC 2.6.1.96). Catalysed by 4-aminobutyrate---pyruvate transaminase: KZ699_16015.
(3) Succinate semialdehyde <=> Succinate. Succinate semialdehyde + NAD+ + H2O <=> Succinate + NADH + H+ (R00713, EC 1.2.1.16). Catalysed by succinate-semialdehyde dehydrogenase / glutarate-semialdehyde dehydrogenase: KZ699_16895, KZ699_17615, KZ699_18280, KZ699_18880, KZ699_24485, KZ699_24835. Alternatively: Succinate semialdehyde + NADP+ + H2O <=> Succinate + NADPH + H+ (R00714, EC 1.2.1.16, 1.2.1.79). Catalysed by succinate-semialdehyde dehydrogenase / glutarate-semialdehyde dehydrogenase: KZ699_16895, KZ699_17615, KZ699_18280, KZ699_18880, KZ699_24485, KZ699_24835.

## Reaction sequence 79 (genes listed for only part of it)
(1) D-Ribulose 5-phosphate <=> D-Arabinose 5-phosphate. D-Arabinose 5-phosphate <=> D-Ribulose 5-phosphate (R01530, EC 5.3.1.13). Catalysed by arabinose-5-phosphate isomerase: KZ699_18740.
(2) D-Arabinose 5-phosphate <=> 3-Deoxy-D-manno-octulosonate 8-phosphate. 3-Deoxy-D-manno-octulosonate 8-phosphate + Orthophosphate <=> Phosphoenolpyruvate + D-Arabinose 5-phosphate + H2O (R03254, EC 2.5.1.55). Catalysed by 2-dehydro-3-deoxyphosphooctonate aldolase (KDO 8-P synthase): kdsA (KZ699_05540).
(3) 3-Deoxy-D-manno-octulosonate 8-phosphate <=> 3-Deoxy-D-manno-octulosonate. Reaction R03350. No gene is listed for this step.
(4) 3-Deoxy-D-manno-octulosonate <=> CMP-3-deoxy-D-manno-octulosonate. CTP + 3-Deoxy-D-manno-octulosonate <=> Diphosphate + CMP-3-deoxy-D-manno-octulosonate (R03351, EC 2.7.7.38). Catalysed by 3-deoxy-manno-octulosonate cytidylyltransferase (CMP-KDO synthetase): KZ699_13255.

## Reaction sequence 80 (genes listed for only part of it)
(1) Sedoheptulose 7-phosphate <=> D-glycero-beta-D-manno-Heptose 7-phosphate. Reaction R05645. No gene is listed for this step.
(2) D-glycero-beta-D-manno-Heptose 7-phosphate <=> D-glycero-beta-D-manno-Heptose 1,7-bisphosphate. ATP + D-glycero-beta-D-manno-Heptose 7-phosphate <=> ADP + D-glycero-beta-D-manno-Heptose 1,7-bisphosphate (R05646, EC 2.7.1.167). Catalysed by D-beta-D-heptose 7-phosphate kinase / D-beta-D-heptose 1-phosphate adenosyltransferase: rfaE1 (KZ699_22945).
(3) D-glycero-beta-D-manno-Heptose 1,7-bisphosphate <=> D-glycero-beta-D-manno-Heptose 1-phosphate. Reaction R05647. No gene is listed for this step.
(4) D-glycero-beta-D-manno-Heptose 1-phosphate <=> ADP-D-glycero-beta-D-manno-heptose. ATP + D-glycero-beta-D-manno-Heptose 1-phosphate <=> Diphosphate + ADP-D-glycero-beta-D-manno-heptose (R05644, EC 2.7.7.70). Catalysed by D-beta-D-heptose 7-phosphate kinase / D-beta-D-heptose 1-phosphate adenosyltransferase: rfaE1.
(5) ADP-D-glycero-beta-D-manno-heptose <=> ADP-L-glycero-beta-D-manno-heptose (R05176, EC 5.1.3.20). Catalysed by ADP-L-glycero-D-manno-heptose 6-epimerase: rfaD (KZ699_22950).

## Reaction sequence 81 (genes listed for only part of it)
(1) Tetrahydrofolate <=> 5,10-Methylenetetrahydrofolate. Reaction R00945 (KZ699_04480), as in step 4 of reaction sequence 21.
(2) 5,10-Methylenetetrahydrofolate <=> 5,10-Methenyltetrahydrofolate. 5,10-Methylenetetrahydrofolate + NADP+ <=> 5,10-Methenyltetrahydrofolate + NADPH (R01220, EC 1.5.1.5). Catalysed by methylenetetrahydrofolate dehydrogenase (NADP+) / methenyltetrahydrofolate cyclohydrolase: folD (KZ699_01470).
(3) 5,10-Methenyltetrahydrofolate <=> 10-Formyltetrahydrofolate. 5,10-Methenyltetrahydrofolate + H2O <=> 10-Formyltetrahydrofolate + H+ (R01655, EC 3.5.4.9). Catalysed by methylenetetrahydrofolate dehydrogenase (NADP+) / methenyltetrahydrofolate cyclohydrolase: folD.
(4) 10-Formyltetrahydrofolate <=> Tetrahydrofolate. Reaction R00943. No gene is listed for this step.

## Reaction sequence 82 (genes listed for only part of it)
(1) Sulfate <=> Adenylyl sulfate. ATP + Sulfate <=> Diphosphate + Adenylyl sulfate (R00529, EC 2.7.7.4). Catalysed by sulfate adenylyltransferase subunit 1: cysN (KZ699_02690); sulfate adenylyltransferase subunit 2: cysD (KZ699_02695).
(2) Adenylyl sulfate <=> 3'-Phosphoadenylyl sulfate. Reaction R00509. No gene is listed for this step.
(3) 3'-Phosphoadenylyl sulfate <=> Sulfite. Thioredoxin + 3'-Phosphoadenylyl sulfate <=> Thioredoxin disulfide + Sulfite + Adenosine 3',5'-bisphosphate (R02021, EC 1.8.4.8). Catalysed by phosphoadenosine phosphosulfate reductase: KZ699_02700.

The pathway described above: Metabolic pathways - Agrobacterium cucumeris
KEGG pathway acuc01100
